A KEGG organism pathway
Organism: Glaciimonas sp. PAMC28666 (Prokaryotes > Bacteria > Betaproteobacteria > Glaciimonas)
Genes are placed on KEGG's reference pathway by orthology. The organism may not use every step.

[Reaction sequence 1]
1. Pyruvate => (S)-2-Acetolactate. (S)-2-Acetolactate + CO2 <=> 2 Pyruvate (R00226, EC 2.2.1.6). Catalysed by acetolactate synthase I/II/III large subunit: JQN73_15545, ilvB (JQN73_20185), JQN73_21625; acetolactate synthase I/III small subunit: ilvN (JQN73_15550).
2. (S)-2-Acetolactate <=> 3-Hydroxy-3-methyl-2-oxobutanoic acid (R05071, EC 1.1.1.86). Catalysed by ketol-acid reductoisomerase: ilvC (JQN73_15555), ilvC (JQN73_19620).
3. 3-Hydroxy-3-methyl-2-oxobutanoic acid => (R)-2,3-Dihydroxy-3-methylbutanoate. (R)-2,3-Dihydroxy-3-methylbutanoate + NADP+ <=> 3-Hydroxy-3-methyl-2-oxobutanoic acid + NADPH + H+ (R04440, EC 1.1.1.86). Catalysed by ketol-acid reductoisomerase: ilvC.
- Alternative to steps 2-3: (S)-2-Acetolactate => (R)-2,3-Dihydroxy-3-methylbutanoate. (R)-2,3-Dihydroxy-3-methylbutanoate + NADP+ <=> (S)-2-Acetolactate + NADPH + H+ (R04439, EC 1.1.1.86). Catalysed by ketol-acid reductoisomerase: ilvC.
4. (R)-2,3-Dihydroxy-3-methylbutanoate => 3-Methyl-2-oxobutanoic acid. (R)-2,3-Dihydroxy-3-methylbutanoate <=> 3-Methyl-2-oxobutanoic acid + H2O (R04441, EC 4.2.1.9). Catalysed by dihydroxy-acid dehydratase: ilvD (JQN73_21100).
5. 3-Methyl-2-oxobutanoic acid <=> L-Valine. L-Valine + 2-Oxoglutarate <=> 3-Methyl-2-oxobutanoic acid + L-Glutamate (R01214, EC 2.6.1.42). Catalysed by branched-chain amino acid aminotransferase: JQN73_05790.
6. New starting compound: 2-Oxobutanoate => (S)-2-Aceto-2-hydroxybutanoate. Pyruvate + 2-Oxobutanoate <=> (S)-2-Aceto-2-hydroxybutanoate + CO2 (R08648, EC 2.2.1.6). Catalysed by acetolactate synthase I/II/III large subunit: JQN73_15545, ilvB, JQN73_21625; acetolactate synthase I/III small subunit: ilvN.
7. (S)-2-Aceto-2-hydroxybutanoate <=> (R)-3-Hydroxy-3-methyl-2-oxopentanoate (R05069, EC 1.1.1.86). Catalysed by ketol-acid reductoisomerase: ilvC.
8. (R)-3-Hydroxy-3-methyl-2-oxopentanoate => (R)-2,3-Dihydroxy-3-methylpentanoate. (R)-2,3-Dihydroxy-3-methylpentanoate + NADP+ <=> (R)-3-Hydroxy-3-methyl-2-oxopentanoate + NADPH + H+ (R05068, EC 1.1.1.86). Catalysed by ketol-acid reductoisomerase: ilvC.
9. (R)-2,3-Dihydroxy-3-methylpentanoate => (S)-3-Methyl-2-oxopentanoic acid. (R)-2,3-Dihydroxy-3-methylpentanoate <=> (S)-3-Methyl-2-oxopentanoic acid + H2O (R05070, EC 4.2.1.9). Catalysed by dihydroxy-acid dehydratase: ilvD.
10. (S)-3-Methyl-2-oxopentanoic acid <=> L-Isoleucine. L-Isoleucine + 2-Oxoglutarate <=> (S)-3-Methyl-2-oxopentanoic acid + L-Glutamate (R02199, EC 2.6.1.42). Catalysed by branched-chain amino acid aminotransferase: JQN73_05790.

[Reaction sequence 2]
1. L-Aspartate => 4-Phospho-L-aspartate. ATP + L-Aspartate <=> ADP + 4-Phospho-L-aspartate (R00480, EC 2.7.2.4). Catalysed by aspartate kinase: JQN73_01270.
2. 4-Phospho-L-aspartate => L-Aspartate 4-semialdehyde. L-Aspartate 4-semialdehyde + Orthophosphate + NADP+ <=> 4-Phospho-L-aspartate + NADPH + H+ (R02291, EC 1.2.1.11). Catalysed by aspartate-semialdehyde dehydrogenase: asd (JQN73_21270).
3. L-Aspartate 4-semialdehyde => (2S,4S)-4-Hydroxy-2,3,4,5-tetrahydrodipicolinate. L-Aspartate 4-semialdehyde + Pyruvate <=> (2S,4S)-4-Hydroxy-2,3,4,5-tetrahydrodipicolinate + H2O (R10147, EC 4.3.3.7). Catalysed by 4-hydroxy-tetrahydrodipicolinate synthase: JQN73_01800, dapA (JQN73_05190), JQN73_21150.
4. (2S,4S)-4-Hydroxy-2,3,4,5-tetrahydrodipicolinate => 2,3,4,5-Tetrahydrodipicolinate. 2,3,4,5-Tetrahydrodipicolinate + NAD+ + H2O <=> (2S,4S)-4-Hydroxy-2,3,4,5-tetrahydrodipicolinate + NADH + H+ (R04198, EC 1.17.1.8). Catalysed by 4-hydroxy-tetrahydrodipicolinate reductase: dapB (JQN73_10775). Alternatively: 2,3,4,5-Tetrahydrodipicolinate + NADP+ + H2O <=> (2S,4S)-4-Hydroxy-2,3,4,5-tetrahydrodipicolinate + NADPH + H+ (R04199, EC 1.17.1.8). Catalysed by 4-hydroxy-tetrahydrodipicolinate reductase: dapB.
5. 2,3,4,5-Tetrahydrodipicolinate => N-Succinyl-2-L-amino-6-oxoheptanedioate. Succinyl-CoA + 2,3,4,5-Tetrahydrodipicolinate + H2O <=> CoA + N-Succinyl-2-L-amino-6-oxoheptanedioate (R04365, EC 2.3.1.117). Catalysed by 2,3,4,5-tetrahydropyridine-2,6-dicarboxylate N-succinyltransferase: dapD (JQN73_17815).
6. N-Succinyl-2-L-amino-6-oxoheptanedioate => N-Succinyl-LL-2,6-diaminoheptanedioate. N-Succinyl-LL-2,6-diaminoheptanedioate + 2-Oxoglutarate <=> N-Succinyl-2-L-amino-6-oxoheptanedioate + L-Glutamate (R04475, EC 2.6.1.17). Catalysed by acetylornithine/N-succinyldiaminopimelate aminotransferase: JQN73_04630; N-succinyldiaminopimelate aminotransferase: JQN73_17820.
7. N-Succinyl-LL-2,6-diaminoheptanedioate => LL-2,6-Diaminoheptanedioate. N-Succinyl-LL-2,6-diaminoheptanedioate + H2O <=> Succinate + LL-2,6-Diaminoheptanedioate (R02734, EC 3.5.1.18). Catalysed by succinyl-diaminopimelate desuccinylase: JQN73_09215, dapE (JQN73_17800).
8. LL-2,6-Diaminoheptanedioate <=> meso-2,6-Diaminoheptanedioate (R02735, EC 5.1.1.7). Catalysed by diaminopimelate epimerase: dapF (JQN73_07055).
9. meso-2,6-Diaminoheptanedioate => L-Lysine. meso-2,6-Diaminoheptanedioate <=> L-Lysine + CO2 (R00451, EC 4.1.1.20). Catalysed by diaminopimelate decarboxylase: lysA (JQN73_10135).

[Reaction sequence 3]
1. Phosphoenolpyruvate + D-Erythrose 4-phosphate => 2-Dehydro-3-deoxy-D-arabino-heptonate 7-phosphate. Phosphoenolpyruvate + D-Erythrose 4-phosphate + H2O <=> 2-Dehydro-3-deoxy-D-arabino-heptonate 7-phosphate + Orthophosphate (R01826, EC 2.5.1.54). Catalysed by 3-deoxy-7-phosphoheptulonate synthase: aroG (JQN73_14760).
2. 2-Dehydro-3-deoxy-D-arabino-heptonate 7-phosphate => 3-Dehydroquinate. 2-Dehydro-3-deoxy-D-arabino-heptonate 7-phosphate <=> 3-Dehydroquinate + Orthophosphate (R03083, EC 4.2.3.4). Catalysed by shikimate kinase / 3-dehydroquinate synthase: aroB (JQN73_10180).
3. 3-Dehydroquinate => 3-Dehydroshikimate. 3-Dehydroquinate <=> 3-Dehydroshikimate + H2O (R03084, EC 4.2.1.10). Catalysed by 3-dehydroquinate dehydratase II: aroQ (JQN73_12220), aroQ (JQN73_20780).
4. 3-Dehydroshikimate => Shikimate. Shikimate + NADP+ <=> 3-Dehydroshikimate + NADPH + H+ (R02413, EC 1.1.1.25). Catalysed by shikimate dehydrogenase: aroE (JQN73_12260).
5. Shikimate => Shikimate 3-phosphate. ATP + Shikimate <=> ADP + Shikimate 3-phosphate (R02412, EC 2.7.1.71). Catalysed by shikimate kinase / 3-dehydroquinate synthase: aroB.
6. Shikimate 3-phosphate => 5-O-(1-Carboxyvinyl)-3-phosphoshikimate. Phosphoenolpyruvate + Shikimate 3-phosphate <=> Orthophosphate + 5-O-(1-Carboxyvinyl)-3-phosphoshikimate (R03460, EC 2.5.1.19). Catalysed by 3-phosphoshikimate 1-carboxyvinyltransferase: aroA (JQN73_05490).
7. 5-O-(1-Carboxyvinyl)-3-phosphoshikimate => Chorismate. 5-O-(1-Carboxyvinyl)-3-phosphoshikimate <=> Chorismate + Orthophosphate (R01714, EC 4.2.3.5). Catalysed by chorismate synthase: aroC (JQN73_03585).

[Reaction sequence 4 (genes listed for only part of it)]
1. 5-Phospho-alpha-D-ribose 1-diphosphate => 1-(5-Phospho-D-ribosyl)-ATP. 1-(5-Phospho-D-ribosyl)-ATP + Diphosphate <=> ATP + 5-Phospho-alpha-D-ribose 1-diphosphate (R01071, EC 2.4.2.17). Catalysed by ATP phosphoribosyltransferase: JQN73_06180; ATP phosphoribosyltransferase regulatory subunit: JQN73_01430.
2. 1-(5-Phospho-D-ribosyl)-ATP => Phosphoribosyl-AMP. 1-(5-Phospho-D-ribosyl)-ATP + H2O <=> Phosphoribosyl-AMP + Diphosphate (R04035, EC 3.6.1.31). Catalysed by phosphoribosyl-ATP pyrophosphohydrolase: JQN73_06140.
3. Phosphoribosyl-AMP => 5-(5-Phospho-D-ribosylaminoformimino)-1-(5-phosphoribosyl)-imidazole-4-carboxamide. Phosphoribosyl-AMP + H2O <=> 5-(5-Phospho-D-ribosylaminoformimino)-1-(5-phosphoribosyl)-imidazole-4-carboxamide (R04037, EC 3.5.4.19). Catalysed by phosphoribosyl-AMP cyclohydrolase: hisI (JQN73_06145).
4. 5-(5-Phospho-D-ribosylaminoformimino)-1-(5-phosphoribosyl)-imidazole-4-carboxamide <=> N-(5'-Phospho-D-1'-ribulosylformimino)-5-amino-1-(5''-phospho-D-ribosyl)-4-imidazolecarboxamide (R04640, EC 5.3.1.16). Catalysed by phosphoribosylformimino-5-aminoimidazole carboxamide ribotide isomerase: hisA (JQN73_06155).
5. N-(5'-Phospho-D-1'-ribulosylformimino)-5-amino-1-(5''-phospho-D-ribosyl)-4-imidazolecarboxamide => D-erythro-1-(Imidazol-4-yl)glycerol 3-phosphate. N-(5'-Phospho-D-1'-ribulosylformimino)-5-amino-1-(5''-phospho-D-ribosyl)-4-imidazolecarboxamide + L-Glutamine <=> D-erythro-1-(Imidazol-4-yl)glycerol 3-phosphate + 1-(5'-Phosphoribosyl)-5-amino-4-imidazolecarboxamide + L-Glutamate (R04558, EC 4.3.2.10). Catalysed by imidazole glycerol-phosphate synthase subunit HisF: hisF (JQN73_06150); imidazole glycerol-phosphate synthase subunit HisH: hisH (JQN73_06160).
6. D-erythro-1-(Imidazol-4-yl)glycerol 3-phosphate => 3-(Imidazol-4-yl)-2-oxopropyl phosphate. D-erythro-1-(Imidazol-4-yl)glycerol 3-phosphate <=> 3-(Imidazol-4-yl)-2-oxopropyl phosphate + H2O (R03457, EC 4.2.1.19). Catalysed by imidazoleglycerol-phosphate dehydratase: hisB (JQN73_06165).
7. 3-(Imidazol-4-yl)-2-oxopropyl phosphate => L-Histidinol phosphate. L-Histidinol phosphate + 2-Oxoglutarate <=> 3-(Imidazol-4-yl)-2-oxopropyl phosphate + L-Glutamate (R03243, EC 2.6.1.9). Catalysed by histidinol-phosphate aminotransferase: JQN73_05500, JQN73_09170.
8. L-Histidinol phosphate => L-Histidinol. Reaction R03013. No gene is listed for this step.
9. L-Histidinol => L-Histidinal. L-Histidinol + NAD+ <=> L-Histidinal + NADH + H+ (R03012, EC 1.1.1.23). Catalysed by histidinol dehydrogenase: hisD (JQN73_06175).
10. L-Histidinal => L-Histidine. L-Histidinal + H2O + NAD+ <=> L-Histidine + NADH + H+ (R01163, EC 1.1.1.23). Catalysed by histidinol dehydrogenase: hisD.

[Reaction sequence 5]
1. Chorismate => Anthranilate. Chorismate + Ammonia <=> Anthranilate + Pyruvate + H2O (R00985, EC 4.1.3.27). Catalysed by anthranilate synthase component I: JQN73_11810; anthranilate synthase component II: JQN73_11520. Alternatively: Chorismate + L-Glutamine <=> Anthranilate + Pyruvate + L-Glutamate (R00986, EC 4.1.3.27). Catalysed by anthranilate synthase component I: JQN73_11810; anthranilate synthase component II: JQN73_11520.
2. Anthranilate => N-(5-Phospho-D-ribosyl)anthranilate. N-(5-Phospho-D-ribosyl)anthranilate + Diphosphate <=> Anthranilate + 5-Phospho-alpha-D-ribose 1-diphosphate (R01073, EC 2.4.2.18). Catalysed by anthranilate phosphoribosyltransferase: trpD (JQN73_11515).
3. N-(5-Phospho-D-ribosyl)anthranilate <=> 1-(2-Carboxyphenylamino)-1-deoxy-D-ribulose 5-phosphate (R03509, EC 5.3.1.24). Catalysed by phosphoribosylanthranilate isomerase: JQN73_21255.
4. 1-(2-Carboxyphenylamino)-1-deoxy-D-ribulose 5-phosphate => Indoleglycerol phosphate. 1-(2-Carboxyphenylamino)-1-deoxy-D-ribulose 5-phosphate <=> Indoleglycerol phosphate + CO2 + H2O (R03508, EC 4.1.1.48). Catalysed by indole-3-glycerol phosphate synthase: trpC (JQN73_11510).
5. Indoleglycerol phosphate => L-Tryptophan. L-Serine + Indoleglycerol phosphate <=> L-Tryptophan + D-Glyceraldehyde 3-phosphate + H2O (R02722, EC 4.2.1.20). Catalysed by tryptophan synthase alpha chain: JQN73_21245; tryptophan synthase beta chain: trpB (JQN73_21250).

[Reaction sequence 6]
1. L-Glutamate => N-Acetyl-L-glutamate. Acetyl-CoA + L-Glutamate <=> CoA + N-Acetyl-L-glutamate (R00259, EC 2.3.1.1). Catalysed by glutamate N-acetyltransferase / amino-acid N-acetyltransferase: argJ (JQN73_06525); amino-acid N-acetyltransferase: argA (JQN73_03820).
2. N-Acetyl-L-glutamate => N-Acetyl-L-glutamate 5-phosphate. ATP + N-Acetyl-L-glutamate <=> ADP + N-Acetyl-L-glutamate 5-phosphate (R02649, EC 2.7.2.8). Catalysed by acetylglutamate kinase: argB (JQN73_07910).
3. N-Acetyl-L-glutamate 5-phosphate => N-Acetyl-L-glutamate 5-semialdehyde. N-Acetyl-L-glutamate 5-semialdehyde + Orthophosphate + NADP+ <=> N-Acetyl-L-glutamate 5-phosphate + NADPH + H+ (R03443, EC 1.2.1.38). Catalysed by N-acetyl-gamma-glutamyl-phosphate reductase: JQN73_06695.
4. N-Acetyl-L-glutamate 5-semialdehyde => N-Acetylornithine. N-Acetylornithine + 2-Oxoglutarate <=> N-Acetyl-L-glutamate 5-semialdehyde + L-Glutamate (R02283, EC 2.6.1.11). Catalysed by acetylornithine/N-succinyldiaminopimelate aminotransferase: JQN73_04630.
5. N-Acetylornithine => L-Ornithine. N-Acetylornithine + H2O <=> Acetate + L-Ornithine (R00669, EC 3.5.1.16). Catalysed by acetylornithine deacetylase: argE (JQN73_06835), argE (JQN73_16645). Alternatively: N-Acetylornithine + L-Glutamate <=> L-Ornithine + N-Acetyl-L-glutamate (R02282, EC 2.3.1.35). Catalysed by glutamate N-acetyltransferase / amino-acid N-acetyltransferase: argJ.

[Reaction sequence 7]
1. Glycerone phosphate <=> D-Glyceraldehyde 3-phosphate. D-Glyceraldehyde 3-phosphate <=> Glycerone phosphate (R01015, EC 5.3.1.1). Catalysed by triosephosphate isomerase (TIM): JQN73_01975.
2. D-Glyceraldehyde 3-phosphate <=> 3-Phospho-D-glyceroyl phosphate. D-Glyceraldehyde 3-phosphate + Orthophosphate + NAD+ <=> 3-Phospho-D-glyceroyl phosphate + NADH + H+ (R01061, EC 1.2.1.12). Catalysed by glyceraldehyde 3-phosphate dehydrogenase (phosphorylating): gap (JQN73_14595).
3. 3-Phospho-D-glyceroyl phosphate <=> 3-Phospho-D-glycerate. ATP + 3-Phospho-D-glycerate <=> ADP + 3-Phospho-D-glyceroyl phosphate (R01512, EC 2.7.2.3). Catalysed by phosphoglycerate kinase: JQN73_05785.
4. 3-Phospho-D-glycerate <=> 2-Phospho-D-glycerate. 2-Phospho-D-glycerate <=> 3-Phospho-D-glycerate (R01518, EC 5.4.2.11). Catalysed by 2,3-bisphosphoglycerate-dependent phosphoglycerate mutase: gpmA (JQN73_07140); 2,3-bisphosphoglycerate-dependent phosphoglycerate mutase: JQN73_06655.
5. 2-Phospho-D-glycerate <=> Phosphoenolpyruvate. 2-Phospho-D-glycerate <=> Phosphoenolpyruvate + H2O (R00658, EC 4.2.1.11). Catalysed by enolase 1/2/3: eno (JQN73_15500).
6. Phosphoenolpyruvate => Pyruvate. ATP + Pyruvate <=> ADP + Phosphoenolpyruvate (R00200, EC 2.7.1.40). Catalysed by pyruvate kinase: pyk (JQN73_05780), pyk (JQN73_14085).

[Reaction sequence 8]
1. L-Aspartate => 4-Phospho-L-aspartate. Reaction R00480 (JQN73_01270), as in step 1 of reaction sequence 2.
2. 4-Phospho-L-aspartate => L-Aspartate 4-semialdehyde. Reaction R02291 (asd), as in step 2 of reaction sequence 2.
3. L-Aspartate 4-semialdehyde => L-Homoserine. L-Homoserine + NAD+ <=> L-Aspartate 4-semialdehyde + NADH + H+ (R01773, EC 1.1.1.3). Catalysed by homoserine dehydrogenase: JQN73_19290. Alternatively: L-Homoserine + NADP+ <=> L-Aspartate 4-semialdehyde + NADPH + H+ (R01775, EC 1.1.1.3). Catalysed by homoserine dehydrogenase: JQN73_19290.
4. L-Homoserine => O-Phospho-L-homoserine. ATP + L-Homoserine <=> ADP + O-Phospho-L-homoserine (R01771, EC 2.7.1.39). Catalysed by homoserine kinase type II: JQN73_11955.
5. O-Phospho-L-homoserine => L-Threonine. O-Phospho-L-homoserine + H2O <=> L-Threonine + Orthophosphate (R01466, EC 4.2.3.1). Catalysed by threonine synthase: JQN73_00975.

[Reaction sequence 9]
1. D-Fructose 6-phosphate + D-Glyceraldehyde 3-phosphate <=> D-Erythrose 4-phosphate + D-Xylulose 5-phosphate (R01067, EC 2.2.1.1). Catalysed by transketolase: tkt (JQN73_14585), tkt (JQN73_16380), JQN73_17665, JQN73_17670, tkt (JQN73_21435).
2. D-Erythrose 4-phosphate + D-Fructose 6-phosphate <=> Sedoheptulose 7-phosphate + D-Glyceraldehyde 3-phosphate. Sedoheptulose 7-phosphate + D-Glyceraldehyde 3-phosphate <=> D-Erythrose 4-phosphate + D-Fructose 6-phosphate (R08575, EC 2.2.1.2). Catalysed by transaldolase: tal (JQN73_03275).
3. Sedoheptulose 7-phosphate + D-Glyceraldehyde 3-phosphate <=> D-Ribose 5-phosphate + D-Xylulose 5-phosphate (R01641, EC 2.2.1.1). Catalysed by transketolase: tkt, JQN73_17665, JQN73_17670.
4. D-Xylulose 5-phosphate <=> D-Ribulose 5-phosphate. D-Ribulose 5-phosphate <=> D-Xylulose 5-phosphate (R01529, EC 5.1.3.1). Catalysed by ribulose-phosphate 3-epimerase: rpe (JQN73_11820).
5. D-Ribulose 5-phosphate <=> D-Ribose 5-phosphate. D-Ribose 5-phosphate <=> D-Ribulose 5-phosphate (R01056, EC 5.3.1.6). Catalysed by ribose 5-phosphate isomerase A: rpiA (JQN73_03835); ribose 5-phosphate isomerase B: rpiB (JQN73_16385).

[Reaction sequence 10]
1. 3-Phospho-D-glycerate <=> 3-Phosphonooxypyruvate. 3-Phospho-D-glycerate + NAD+ <=> 3-Phosphonooxypyruvate + NADH + H+ (R01513, EC 1.1.1.95). Catalysed by D-3-phosphoglycerate dehydrogenase / 2-oxoglutarate reductase: JQN73_08705.
2. 3-Phosphonooxypyruvate <=> O-Phospho-L-serine. O-Phospho-L-serine + 2-Oxoglutarate <=> 3-Phosphonooxypyruvate + L-Glutamate (R04173, EC 2.6.1.52). Catalysed by phosphoserine aminotransferase: serC (JQN73_05510).
3. O-Phospho-L-serine => L-Serine. O-Phospho-L-serine + H2O <=> L-Serine + Orthophosphate (R00582, EC 3.1.3.3). Catalysed by phosphoserine phosphatase: serB (JQN73_00405).

[Reaction sequence 11]
1. Chorismate <=> Prephenate (R01715, EC 5.4.99.5). Catalysed by chorismate mutase: JQN73_08930; chorismate mutase: aroQ (JQN73_20535); chorismate mutase / prephenate dehydratase: pheA (JQN73_05505).
2. Prephenate => Phenylpyruvate. Prephenate <=> Phenylpyruvate + H2O + CO2 (R01373, EC 4.2.1.51, 4.2.1.91). Catalysed by cyclohexadienyl dehydratase: JQN73_08490; chorismate mutase / prephenate dehydratase: pheA.
3. Phenylpyruvate => L-Phenylalanine. L-Phenylalanine + 2-Oxoglutarate <=> Phenylpyruvate + L-Glutamate (R00694, EC 2.6.1.57, 2.6.1.9). Catalysed by histidinol-phosphate aminotransferase: JQN73_05500, JQN73_09170; aromatic-amino-acid transaminase: JQN73_17025.

[Reaction sequence 12]
1. Chorismate => Prephenate. Reaction R01715 (JQN73_08930, aroQ, pheA), as in step 1 of reaction sequence 11.
2. Prephenate => 3-(4-Hydroxyphenyl)pyruvate. Prephenate + NAD+ <=> 3-(4-Hydroxyphenyl)pyruvate + CO2 + NADH + H+ (R01728, EC 1.3.1.12). Catalysed by prephenate dehydrogenase: JQN73_05495.
3. 3-(4-Hydroxyphenyl)pyruvate => L-Tyrosine. L-Tyrosine + 2-Oxoglutarate <=> 3-(4-Hydroxyphenyl)pyruvate + L-Glutamate (R00734, EC 2.6.1.57, 2.6.1.9). Catalysed by histidinol-phosphate aminotransferase: JQN73_05500, JQN73_09170; aromatic-amino-acid transaminase: JQN73_17025.

[Reaction sequence 13]
1. Oxaloacetate + Acetyl-CoA => Citrate. Citrate + CoA <=> Acetyl-CoA + H2O + Oxaloacetate (R00351, EC 2.3.3.1, 2.3.3.5). Catalysed by citrate synthase: gltA (JQN73_19970); 2-methylcitrate synthase: prpC (JQN73_15785).
2. Citrate => Isocitrate. Citrate <=> cis-Aconitate + H2O (R01325, EC 4.2.1.3). Catalysed by aconitate hydratase: acnA (JQN73_19920). Then: Isocitrate <=> cis-Aconitate + H2O (R01900, EC 4.2.1.3). Catalysed by aconitate hydratase: acnA. Alternatively: Citrate <=> Isocitrate (R01324, EC 4.2.1.3). Catalysed by aconitate hydratase: acnA.
3. Isocitrate => 2-Oxoglutarate. Isocitrate + NADP+ <=> Oxalosuccinate + NADPH + H+ (R01899, EC 1.1.1.42). Catalysed by isocitrate dehydrogenase: icd (JQN73_14525), JQN73_20300. Then: Oxalosuccinate <=> 2-Oxoglutarate + CO2 (R00268, EC 1.1.1.42). Catalysed by isocitrate dehydrogenase: icd, JQN73_20300. Alternatively: Isocitrate + NADP+ <=> 2-Oxoglutarate + CO2 + NADPH + H+ (R00267, EC 1.1.1.42). Catalysed by isocitrate dehydrogenase: icd, JQN73_20300.

[Reaction sequence 14]
1. L-Glutamate => L-Glutamyl 5-phosphate. ATP + L-Glutamate <=> ADP + L-Glutamyl 5-phosphate (R00239, EC 2.7.2.11). Catalysed by glutamate 5-kinase: JQN73_10610.
2. L-Glutamyl 5-phosphate => L-Glutamate 5-semialdehyde. L-Glutamate 5-semialdehyde + Orthophosphate + NADP+ <=> L-Glutamyl 5-phosphate + NADPH + H+ (R03313, EC 1.2.1.41). Catalysed by glutamate-5-semialdehyde dehydrogenase: JQN73_10745.
3. L-Glutamate 5-semialdehyde => (S)-1-Pyrroline-5-carboxylate. L-Glutamate 5-semialdehyde <=> (S)-1-Pyrroline-5-carboxylate + H2O (R03314). Non-enzymatic.
4. (S)-1-Pyrroline-5-carboxylate => L-Proline. L-Proline + NADP+ <=> (S)-1-Pyrroline-5-carboxylate + NADPH + H+ (R01251, EC 1.5.1.2). Catalysed by pyrroline-5-carboxylate reductase: JQN73_12070.

[Reaction sequence 15]
1. Carbamoyl phosphate + L-Ornithine => L-Citrulline. Carbamoyl phosphate + L-Ornithine <=> Orthophosphate + L-Citrulline (R01398, EC 2.1.3.3). Catalysed by ornithine carbamoyltransferase: argF (JQN73_14790).
2. L-Citrulline + L-Aspartate => N-(L-Arginino)succinate. ATP + L-Citrulline + L-Aspartate <=> AMP + Diphosphate + N-(L-Arginino)succinate (R01954, EC 6.3.4.5). Catalysed by argininosuccinate synthase: JQN73_14785.
3. N-(L-Arginino)succinate => L-Arginine + Fumarate. N-(L-Arginino)succinate <=> Fumarate + L-Arginine (R01086, EC 4.3.2.1). Catalysed by argininosuccinate lyase: argH (JQN73_03675), JQN73_07720.

[Reaction sequence 16 (genes listed for only part of it)]
1. L-Aspartate => 4-Phospho-L-aspartate. Reaction R00480 (JQN73_01270), as in step 1 of reaction sequence 2.
2. 4-Phospho-L-aspartate => L-Aspartate 4-semialdehyde. Reaction R02291 (asd), as in step 2 of reaction sequence 2.
3. L-Aspartate 4-semialdehyde => L-Homoserine. Reaction R01773 (JQN73_19290), as in step 3 of reaction sequence 8. Alternatively: Reaction R01775 (JQN73_19290), as in step 3 of reaction sequence 8.
4. L-Homoserine => O-Succinyl-L-homoserine. Succinyl-CoA + L-Homoserine <=> CoA + O-Succinyl-L-homoserine (R01777, EC 2.3.1.46). Catalysed by homoserine O-acetyltransferase/O-succinyltransferase: JQN73_07670.
5. O-Succinyl-L-homoserine => L-Cystathionine. Reaction R03260. No gene is listed for this step.
6. From the product of step 3: L-Homoserine => O-Phospho-L-homoserine. Reaction R01771 (JQN73_11955), as in step 4 of reaction sequence 8.
7. O-Phospho-L-homoserine => L-Cystathionine. Reaction R13363. No gene is listed for this step.
8. L-Cystathionine => L-Homocysteine. L-Cystathionine + H2O <=> L-Homocysteine + Ammonia + Pyruvate (R01286, EC 4.4.1.13). Catalysed by cysteine-S-conjugate beta-lyase: JQN73_00415, metC (JQN73_15025), metC (JQN73_21095).
9. L-Homocysteine => L-Methionine. 5-Methyltetrahydrofolate + L-Homocysteine <=> Tetrahydrofolate + L-Methionine (R00946, EC 2.1.1.13). Catalysed by 5-methyltetrahydrofolate--homocysteine methyltransferase: metH (JQN73_07730). Alternatively: 5-Methyltetrahydropteroyltri-L-glutamate + L-Homocysteine <=> Tetrahydropteroyltri-L-glutamate + L-Methionine (R04405, EC 2.1.1.14). Catalysed by 5-methyltetrahydropteroyltriglutamate--homocysteine methyltransferase: metE (JQN73_02195).

[Reaction sequence 17 (genes listed for only part of it)]
1. Pyruvate => (R)-2-Methylmalate. Reaction R07399. No gene is listed for this step.
2. (R)-2-Methylmalate => 2-Methylmaleate. (R)-2-Methylmalate <=> 2-Methylmaleate + H2O (R03896, EC 4.2.1.35). Catalysed by 3-isopropylmalate/(R)-2-methylmalate dehydratase large subunit: leuC (JQN73_03350), leuC (JQN73_06030), JQN73_06040, leuC (JQN73_08795), leuC (JQN73_16745), leuC (JQN73_16935), leuC (JQN73_21290); 3-isopropylmalate/(R)-2-methylmalate dehydratase small subunit: leuD (JQN73_03345), leuD (JQN73_06035), leuD (JQN73_08800), leuD (JQN73_16750), leuD (JQN73_16940), leuD (JQN73_21280).
3. 2-Methylmaleate => D-erythro-3-Methylmalate. 2-Methylmaleate + H2O <=> D-erythro-3-Methylmalate (R03898, EC 4.2.1.35). Catalysed by 3-isopropylmalate/(R)-2-methylmalate dehydratase large subunit: leuC, JQN73_06040; 3-isopropylmalate/(R)-2-methylmalate dehydratase small subunit: leuD.
4. D-erythro-3-Methylmalate => 2-Oxobutanoate. 2-Oxobutanoate + CO2 + NADH + H+ <=> D-erythro-3-Methylmalate + NAD+ (R00994, EC 1.1.1.85). Catalysed by 3-isopropylmalate dehydrogenase: leuB (JQN73_21275).

[Reaction sequence 18 (genes listed for only part of it)]
1. D-Ribulose 5-phosphate + Formaldehyde <=> D-arabino-Hex-3-ulose 6-phosphate. Reaction R05338. No gene is listed for this step.
2. D-arabino-Hex-3-ulose 6-phosphate <=> D-Fructose 6-phosphate. Reaction R05339. No gene is listed for this step.
3. D-Fructose 6-phosphate <=> D-Fructose 1,6-bisphosphate. ATP + D-Fructose 6-phosphate <=> ADP + D-Fructose 1,6-bisphosphate (R00756, EC 2.7.1.11). Catalysed by ATP-dependent phosphofructokinase / diphosphate-dependent phosphofructokinase: JQN73_09385.
4. D-Fructose 1,6-bisphosphate <=> D-Glyceraldehyde 3-phosphate. D-Fructose 1,6-bisphosphate <=> Glycerone phosphate + D-Glyceraldehyde 3-phosphate (R01068, EC 4.1.2.13). Catalysed by fructose-bisphosphate aldolase, class I: JQN73_21565; fructose-bisphosphate aldolase, class II: JQN73_05775.

[Further reactions]
- N-Acetyl-L-citrulline => L-Citrulline. N-Acetyl-L-citrulline + H2O <=> Acetate + L-Citrulline (R09107, EC 3.5.1.16). Catalysed by acetylornithine deacetylase: argE.
- L-Threonine => 2-Oxobutanoate. L-Threonine <=> 2-Oxobutanoate + Ammonia (R00996, EC 4.3.1.19). Catalysed by threonine dehydratase: ilvA (JQN73_11110); L-serine/L-threonine ammonia-lyase: JQN73_09035.
- L-Methionine => S-Adenosyl-L-methionine. Orthophosphate + Diphosphate + S-Adenosyl-L-methionine <=> ATP + L-Methionine + H2O (R00177, EC 2.5.1.6). Catalysed by S-adenosylmethionine synthetase: JQN73_07040.
- S-Adenosyl-L-homocysteine => S-Ribosyl-L-homocysteine. S-Adenosyl-L-homocysteine + H2O <=> S-Ribosyl-L-homocysteine + Adenine (R00194, EC 3.2.2.9). Catalysed by adenosylhomocysteine nucleosidase: JQN73_04450.
- Prephenate => L-Arogenate. Oxaloacetate + L-Arogenate <=> L-Aspartate + Prephenate (R01731, EC 2.6.1.57). Catalysed by aromatic-amino-acid transaminase: JQN73_17025.
- L-Arogenate => L-Phenylalanine. L-Arogenate <=> L-Phenylalanine + H2O + CO2 (R00691, EC 4.2.1.51, 4.2.1.91). Catalysed by cyclohexadienyl dehydratase: JQN73_08490; chorismate mutase / prephenate dehydratase: pheA.
- L-Serine => O-Acetyl-L-serine. L-Serine + Acetyl-CoA <=> O-Acetyl-L-serine + CoA (R00586, EC 2.3.1.30). Catalysed by serine O-acetyltransferase: cysE (JQN73_01325).
- D-Ribose 5-phosphate => 5-Phospho-alpha-D-ribose 1-diphosphate. ATP + D-Ribose 5-phosphate <=> AMP + 5-Phospho-alpha-D-ribose 1-diphosphate (R01049, EC 2.7.6.1). Catalysed by ribose-phosphate pyrophosphokinase: JQN73_11050.
- 3-Methyl-2-oxobutanoic acid => alpha-Isopropylmalate. alpha-Isopropylmalate + CoA <=> Acetyl-CoA + 3-Methyl-2-oxobutanoic acid + H2O (R01213, EC 2.3.3.13). Catalysed by 2-isopropylmalate synthase: leuA (JQN73_02630), JQN73_15580.
- alpha-Isopropylmalate => (2R,3S)-3-Isopropylmalate. (2R,3S)-3-Isopropylmalate <=> alpha-Isopropylmalate (R10170, EC 4.2.1.33). Catalysed by 3-isopropylmalate/(R)-2-methylmalate dehydratase large subunit: leuC, JQN73_06040; 3-isopropylmalate/(R)-2-methylmalate dehydratase small subunit: leuD.
- (2R,3S)-3-Isopropylmalate => 4-Methyl-2-oxopentanoate. (2R,3S)-3-Isopropylmalate + NAD+ <=> 4-Methyl-2-oxopentanoate + CO2 + NADH + H+ (R10052, EC 1.1.1.85). Catalysed by 3-isopropylmalate dehydrogenase: leuB.
- L-Glutamine => L-Glutamate. 2 L-Glutamate + NADP+ <=> L-Glutamine + 2-Oxoglutarate + NADPH + H+ (R00114, EC 1.4.1.13). Catalysed by glutamate synthase (NADPH) large chain: JQN73_06240; glutamate synthase (NADPH) small chain: JQN73_06235.
- L-Threonine <=> Glycine. L-Threonine <=> Glycine + Acetaldehyde (R00751, EC 4.1.2.48). Catalysed by threonine aldolase: ltaE (JQN73_03270).
- Glycine <=> L-Serine. 5,10-Methylenetetrahydrofolate + Glycine + H2O <=> Tetrahydrofolate + L-Serine (R00945, EC 2.1.2.1). Catalysed by glycine hydroxymethyltransferase: JQN73_14420, JQN73_15165.
- L-Serine => Pyruvate. L-Serine <=> Pyruvate + Ammonia (R00220, EC 4.3.1.17, 4.3.1.19). Catalysed by L-serine dehydratase: JQN73_15250, JQN73_21605; threonine dehydratase: ilvA; L-serine/L-threonine ammonia-lyase: JQN73_09035.
- 2-Oxoglutarate <=> L-Glutamate. L-Alanine + 2-Oxoglutarate <=> Pyruvate + L-Glutamate (R00258, EC 2.6.1.2). Catalysed by alanine-synthesizing transaminase: JQN73_19285.
- (S)-1-Pyrroline-5-carboxylate => L-Proline. L-Proline + NAD+ <=> (S)-1-Pyrroline-5-carboxylate + NADH + H+ (R01248, EC 1.5.1.2). Catalysed by pyrroline-5-carboxylate reductase: JQN73_12070.
- L-Phenylalanine => L-Tyrosine. Tetrahydrobiopterin + L-Phenylalanine + Oxygen <=> Dihydrobiopterin + L-Tyrosine + H2O (R01795, EC 1.14.16.1). Catalysed by phenylalanine-4-hydroxylase: JQN73_06980.
- O-Acetyl-L-serine => S-Sulfo-L-cysteine. O-Acetyl-L-serine + Thiosulfate <=> S-Sulfo-L-cysteine + Acetate (R03132, EC 2.5.1.144). Catalysed by S-sulfo-L-cysteine synthase (O-acetyl-L-serine-dependent): cysM (JQN73_05440).
- L-Histidinol => L-Histidine. L-Histidinol + 2 NAD+ + H2O <=> L-Histidine + 2 NADH + 2 H+ (R01158, EC 1.1.1.23). Catalysed by histidinol dehydrogenase: hisD.
- L-Leucine <=> 4-Methyl-2-oxopentanoate. L-Leucine + 2-Oxoglutarate <=> 4-Methyl-2-oxopentanoate + L-Glutamate (R01090, EC 2.6.1.42). Catalysed by branched-chain amino acid aminotransferase: JQN73_05790.

The pathway described above: Biosynthesis of amino acids - Glaciimonas sp. PAMC28666
KEGG pathway glc01230
Class: Pathway map

This map presents a modular architecture of the biosynthesis pathways of twenty amino acids, which may be viewed as consisting of the core part and its extensions. The core part is the KEGG module for conversion of three-carbon compounds from glyceraldehyde-3P to pyruvate, together with the pathways around serine and glycine. This KEGG module is the most conserved one in the KEGG MODULE database and is found in almost all the completely sequenced genomes. The extensions are the pathways containing the reaction modules RM001, RM033, RM032, and RM002 for biosynthesis of branched-chain amino acids (left) and basic amino acids (bottom), and the pathways for biosynthesis of histidine and aromatic amino acids (top right). It is interesting to note that the so-called essential amino acids that cannot be synthesized in human and other organisms generally appear in these extensions. Furthermore, the bottom extension of basic amino acids appears to be most divergent containing multiple pathways for lysine biosynthesis and multiple gene sets for arginine biosynthesis.

[Modules complete in this genome]
- Valine/isoleucine biosynthesis, pyruvate => valine / 2-oxobutanoate => isoleucine (M00019)
- Serine biosynthesis, glycerate-3P => serine (M00020)
- Shikimate pathway, phosphoenolpyruvate + erythrose-4P => chorismate (M00022)
- Tryptophan biosynthesis, chorismate => tryptophan (M00023)
- Phenylalanine biosynthesis, chorismate => phenylpyruvate => phenylalanine (M00024)
- Tyrosine biosynthesis, chorismate => HPP => tyrosine (M00025)
- Histidine biosynthesis, PRPP => histidine (M00026)
- Ornithine biosynthesis, glutamate => ornithine (M00028)
- Citrate cycle, first carbon oxidation, oxaloacetate => 2-oxoglutarate (M00010)
- Glycolysis, core module involving three-carbon compounds (M00002)
- PRPP biosynthesis, ribose-5P => PRPP (M00005)
- Pentose phosphate pathway, non-oxidative phase, fructose-6P => ribose-5P (M00007)
- Proline biosynthesis, glutamate => proline (M00015)
- Lysine biosynthesis, succinyl-DAP pathway, aspartate => lysine (M00016)
- Threonine biosynthesis, aspartate => homoserine => threonine (M00018)
- Isoleucine biosynthesis, threonine => 2-oxobutanoate => isoleucine (M00570)
- Leucine biosynthesis, 2-oxoisovalerate => 2-oxoisocaproate (M00432)
- Arginine biosynthesis, ornithine => arginine (M00844)
